coenzyme A biosynthesis I (prokaryotic) in an organism or community that the file does not name
Subsystem of GCA_000828055.2 (dienerlab/2026_strain_course), a genome-scale metabolic model of an organism or community that the file does not name. It holds 5 reactions and 3 genes.

- CTP + L-Cysteine + 4-phosphopantothenate => PPi + 2 H+ + CMP + (R)-4'-Phosphopantothenoyl-L-cysteine in the cytosol. (R)-4'-Phosphopantothenate:L-cysteine ligase (EC 6.3.2.5), encoded by CP010523_2_125. KEGG R04231; MetaNetX MNXR103119.
- H+ + (R)-4'-Phosphopantothenoyl-L-cysteine => CO2 + Phosphopantetheine in the cytosol. N-[(R)-4'-Phosphopantothenoyl]-L-cysteine carboxy-lyase (EC 4.1.1.36), encoded by CP010523_2_125. KEGG R03269; MetaNetX MNXR103098.
- ATP + Phosphopantetheine <=> PPi + Dephospho-CoA in the cytosol. ATP:pantetheine-4'-phosphate adenylyltransferase (EC 2.7.7.3), encoded by CP010523_2_134. KEGG R03035; MetaNetX MNXR95892.
- ATP + Dephospho-CoA => H+ + ADP + CoA in the cytosol. ATP:dephospho-CoA 3'-phosphotransferase (EC 2.7.1.24), encoded by CP010523_2_4268. KEGG R00130; MetaNetX MNXR97762.
- ATP + L-Cysteine + 4-phosphopantothenate => PPi + 2 H+ + AMP + (R)-4'-Phosphopantothenoyl-L-cysteine in the cytosol. (R)-4'-Phosphopantothenate:L-cysteine ligase (EC 6.3.2.5), encoded by CP010523_2_125. KEGG R04230; MetaNetX MNXR103120.

Genes: CP010523_2_4268, CP010523_2_134, CP010523_2_125